A KEGG organism pathway
Organism: Shewanella sp. LZH-2 (Prokaryotes > Bacteria > other Gammaproteobacteria > Shewanella)
Projected from a reference pathway through KEGG orthologs, so not all of it need apply to this organism.
Only part of this genome's gene assignments is listed here. (part 2 of 5)

## Reaction sequence 13 (genes listed for only part of it)
2) Adenylyl-[sulfur-carrier protein] <=> Thiocarboxy-[sulfur-carrier protein]. [Enzyme]-S-sulfanylcysteine + Adenylyl-[sulfur-carrier protein] + Reduced acceptor <=> AMP + Thiocarboxy-[sulfur-carrier protein] + [Enzyme]-cysteine + Acceptor (R07461, EC 2.8.1.4). Catalysed by tRNA uracil 4-sulfurtransferase: thiI (JM642_13795).
3) New starting compound: L-Tyrosine <=> Iminoglycine. L-Tyrosine + S-Adenosyl-L-methionine + Reduced acceptor <=> Iminoglycine + 4-Cresol + 5'-Deoxyadenosine + L-Methionine + Acceptor (R10246, EC 4.1.99.19). Catalysed by 2-iminoacetate synthase: hydG (JM642_03830), thiH (JM642_10575).
4) 1-Deoxy-D-xylulose 5-phosphate + Iminoglycine + Thiocarboxy-[sulfur-carrier protein] <=> 2-[(2R,5Z)-2-Carboxy-4-methylthiazol-5(2H)-ylidene]ethyl phosphate. Reaction R10247.
5) 2-[(2R,5Z)-2-Carboxy-4-methylthiazol-5(2H)-ylidene]ethyl phosphate <=> 2-(2-Carboxy-4-methylthiazol-5-yl)ethyl phosphate. Reaction R09977.
6) New starting compound: Aminoimidazole ribotide <=> 4-Amino-2-methyl-5-(phosphooxymethyl)pyrimidine. Aminoimidazole ribotide + S-Adenosyl-L-methionine <=> 4-Amino-2-methyl-5-(phosphooxymethyl)pyrimidine + 5'-Deoxyadenosine + L-Methionine + Formate + CO (R03472, EC 4.1.99.17). Catalysed by phosphomethylpyrimidine synthase: thiC (JM642_10600).
7) 4-Amino-2-methyl-5-(phosphooxymethyl)pyrimidine <=> 4-Amino-5-hydroxymethyl-2-methylpyrimidine diphosphate. ATP + 4-Amino-2-methyl-5-(phosphooxymethyl)pyrimidine <=> ADP + 4-Amino-5-hydroxymethyl-2-methylpyrimidine diphosphate (R04509, EC 2.7.4.7). Catalysed by hydroxymethylpyrimidine kinase / phosphomethylpyrimidine kinase / thiamine-phosphate diphosphorylase: thiE (JM642_10595).
8) 4-Amino-5-hydroxymethyl-2-methylpyrimidine diphosphate + 2-(2-Carboxy-4-methylthiazol-5-yl)ethyl phosphate <=> Thiamin monophosphate. 4-Amino-5-hydroxymethyl-2-methylpyrimidine diphosphate + 2-(2-Carboxy-4-methylthiazol-5-yl)ethyl phosphate <=> Thiamin monophosphate + Diphosphate + CO2 (R10712, EC 2.5.1.3). Catalysed by hydroxymethylpyrimidine kinase / phosphomethylpyrimidine kinase / thiamine-phosphate diphosphorylase: thiE.
9) Thiamin monophosphate <=> Thiamin diphosphate. ATP + Thiamin monophosphate <=> ADP + Thiamin diphosphate (R00617, EC 2.7.4.16). Catalysed by thiamine-monophosphate kinase: thiL (JM642_05585).

## Reaction sequence 14 (genes listed for only part of it)
1) Chorismate <=> 4-Hydroxybenzoate. Reaction R01302.
2) 4-Hydroxybenzoate + all-trans-Polyprenyl diphosphate <=> 4-Hydroxy-3-polyprenylbenzoate. all-trans-Polyprenyl diphosphate + 4-Hydroxybenzoate <=> 4-Hydroxy-3-polyprenylbenzoate + Diphosphate (R05000, EC 2.5.1.39). Catalysed by 4-hydroxybenzoate polyprenyltransferase: ubiA (JM642_18280).
3) 4-Hydroxy-3-polyprenylbenzoate <=> 2-Polyprenylphenol. 2-Polyprenylphenol + CO2 <=> 4-Hydroxy-3-polyprenylbenzoate (R04985, EC 4.1.1.98). Catalysed by 4-hydroxy-3-polyprenylbenzoate decarboxylase: ubiD (JM642_18115).
4) 2-Polyprenylphenol <=> 2-Polyprenyl-6-hydroxyphenol. Reaction R08768.
5) 2-Polyprenyl-6-hydroxyphenol <=> 2-Polyprenyl-6-methoxyphenol. 2-Polyprenyl-6-hydroxyphenol + S-Adenosyl-L-methionine <=> 2-Polyprenyl-6-methoxyphenol + S-Adenosyl-L-homocysteine (R08769, EC 2.1.1.222). Catalysed by 2-polyprenyl-6-hydroxyphenyl methylase / 3-demethylubiquinone-9 3-methyltransferase: ubiG (JM642_10445).
6) 2-Polyprenyl-6-methoxyphenol <=> 2-Methoxy-6-all-trans-polyprenyl-1,4-benzoquinol. 2-Polyprenyl-6-methoxyphenol + Oxygen <=> 2-Methoxy-6-all-trans-polyprenyl-1,4-benzoquinol + H2O (R12658, EC 1.14.13.-). Catalysed by 2-octaprenyl-6-methoxyphenol hydroxylase: ubiH (JM642_17100).
7) 2-Methoxy-6-all-trans-polyprenyl-1,4-benzoquinol <=> 5-Methoxy-2-methyl-3-(all-trans-polyprenyl)benzene-1,4-diol. S-Adenosyl-L-methionine + 2-Methoxy-6-all-trans-polyprenyl-1,4-benzoquinol <=> S-Adenosyl-L-homocysteine + 5-Methoxy-2-methyl-3-(all-trans-polyprenyl)benzene-1,4-diol (R09737, EC 2.1.1.201). Catalysed by demethylmenaquinone methyltransferase / 2-methoxy-6-polyprenyl-1,4-benzoquinol methylase: ubiE (JM642_02495).
8) 5-Methoxy-2-methyl-3-(all-trans-polyprenyl)benzene-1,4-diol <=> 3-Demethylubiquinol. Reaction R12067.
9) 3-Demethylubiquinol <=> Ubiquinol. S-Adenosyl-L-methionine + 3-Demethylubiquinol <=> S-Adenosyl-L-homocysteine + Ubiquinol (R12657, EC 2.1.1.64). Catalysed by 2-polyprenyl-6-hydroxyphenyl methylase / 3-demethylubiquinone-9 3-methyltransferase: ubiG.

## Reaction sequence 15 (genes listed for only part of it)
1) D-Erythrose 4-phosphate <=> 4-Phospho-D-erythronate. D-Erythrose 4-phosphate + NAD+ + H2O <=> 4-Phospho-D-erythronate + NADH + H+ (R01825, EC 1.2.1.72). Catalysed by D-erythrose 4-phosphate dehydrogenase: epd (JM642_16375).
2) 4-Phospho-D-erythronate <=> 2-Oxo-3-hydroxy-4-phosphobutanoate. Reaction R04210.
3) 2-Oxo-3-hydroxy-4-phosphobutanoate <=> O-Phospho-4-hydroxy-L-threonine. O-Phospho-4-hydroxy-L-threonine + 2-Oxoglutarate <=> 2-Oxo-3-hydroxy-4-phosphobutanoate + L-Glutamate (R05085, EC 2.6.1.52). Catalysed by phosphoserine aminotransferase: serC (JM642_10435).
4) O-Phospho-4-hydroxy-L-threonine <=> 2-Amino-3-oxo-4-phosphonooxybutyrate. O-Phospho-4-hydroxy-L-threonine + NAD+ <=> 2-Amino-3-oxo-4-phosphonooxybutyrate + NADH + H+ (R05681, EC 1.1.1.262). Catalysed by 4-hydroxythreonine-4-phosphate dehydrogenase: pdxA (JM642_04915).
5) 2-Amino-3-oxo-4-phosphonooxybutyrate <=> 3-Amino-2-oxopropyl phosphate. 2-Amino-3-oxo-4-phosphonooxybutyrate <=> 3-Amino-2-oxopropyl phosphate + CO2 (R07406, EC 1.1.1.262). Catalysed by 4-hydroxythreonine-4-phosphate dehydrogenase: pdxA.
6) 3-Amino-2-oxopropyl phosphate <=> Pyridoxine phosphate. 3-Amino-2-oxopropyl phosphate + 1-Deoxy-D-xylulose 5-phosphate <=> Pyridoxine phosphate + Orthophosphate + 2 H2O (R05838, EC 2.6.99.2). Catalysed by pyridoxine 5-phosphate synthase: pdxJ (JM642_14550).
7) Pyridoxine phosphate <=> Pyridoxal phosphate. Pyridoxine phosphate + Oxygen <=> Hydrogen peroxide + Pyridoxal phosphate (R00278, EC 1.4.3.5). Catalysed by pyridoxamine 5'-phosphate oxidase: pdxH (JM642_07805).

## Reaction sequence 16 (genes listed for only part of it)
1) GTP <=> 2,5-Diamino-6-(5-phospho-D-ribosylamino)pyrimidin-4(3H)-one. GTP + 4 H2O <=> Formate + 2,5-Diamino-6-(5-phospho-D-ribosylamino)pyrimidin-4(3H)-one + 2 Orthophosphate (R00425, EC 3.5.4.25). Catalysed by GTP cyclohydrolase II: ribA (JM642_08115); 3,4-dihydroxy 2-butanone 4-phosphate synthase / GTP cyclohydrolase II: JM642_05570.
2) 2,5-Diamino-6-(5-phospho-D-ribosylamino)pyrimidin-4(3H)-one <=> 5-Amino-6-(5'-phosphoribosylamino)uracil. 2,5-Diamino-6-(5-phospho-D-ribosylamino)pyrimidin-4(3H)-one + H2O <=> 5-Amino-6-(5'-phosphoribosylamino)uracil + Ammonia (R03459, EC 3.5.4.26). Catalysed by diaminohydroxyphosphoribosylaminopyrimidine deaminase / 5-amino-6-(5-phosphoribosylamino)uracil reductase: ribD (JM642_05560).
3) 5-Amino-6-(5'-phosphoribosylamino)uracil <=> 5-Amino-6-(5'-phospho-D-ribitylamino)uracil. 5-Amino-6-(5'-phospho-D-ribitylamino)uracil + NADP+ <=> 5-Amino-6-(5'-phosphoribosylamino)uracil + NADPH + H+ (R03458, EC 1.1.1.193). Catalysed by diaminohydroxyphosphoribosylaminopyrimidine deaminase / 5-amino-6-(5-phosphoribosylamino)uracil reductase: ribD.
4) 5-Amino-6-(5'-phospho-D-ribitylamino)uracil <=> 5-Amino-6-(1-D-ribitylamino)uracil. Reaction R07280.
5) New starting compound: D-Ribulose 5-phosphate <=> L-3,4-Dihydroxybutan-2-one 4-phosphate. D-Ribulose 5-phosphate <=> L-3,4-Dihydroxybutan-2-one 4-phosphate + Formate (R07281, EC 4.1.99.12). Catalysed by 3,4-dihydroxy 2-butanone 4-phosphate synthase: ribB (JM642_00615); 3,4-dihydroxy 2-butanone 4-phosphate synthase / GTP cyclohydrolase II: JM642_05570.
6) 5-Amino-6-(1-D-ribitylamino)uracil + L-3,4-Dihydroxybutan-2-one 4-phosphate <=> 6,7-Dimethyl-8-(D-ribityl)lumazine. 5-Amino-6-(1-D-ribitylamino)uracil + L-3,4-Dihydroxybutan-2-one 4-phosphate <=> 6,7-Dimethyl-8-(D-ribityl)lumazine + 2 H2O + Orthophosphate (R04457, EC 2.5.1.78). Catalysed by 6,7-dimethyl-8-ribityllumazine synthase: ribE (JM642_05575).
7) 6,7-Dimethyl-8-(D-ribityl)lumazine <=> Riboflavin. Reaction R00066.
8) Riboflavin <=> FMN. Reaction R00549.
9) FMN <=> FAD. Reaction R00161.

## Reaction sequence 17
1) IMP <=> Xanthosine 5'-phosphate. IMP + NAD+ + H2O <=> Xanthosine 5'-phosphate + NADH + H+ (R01130, EC 1.1.1.205). Catalysed by IMP dehydrogenase: guaB (JM642_06330).
2) Xanthosine 5'-phosphate <=> GMP. ATP + Xanthosine 5'-phosphate + Ammonia <=> AMP + Diphosphate + GMP (R01230, EC 6.3.5.2). Catalysed by GMP synthase (glutamine-hydrolysing): guaA (JM642_06335). Alternatively: ATP + Xanthosine 5'-phosphate + L-Glutamine + H2O <=> AMP + Diphosphate + GMP + L-Glutamate (R01231, EC 6.3.5.2). Catalysed by GMP synthase (glutamine-hydrolysing): guaA.
3) GMP <=> GDP. ATP + GMP <=> ADP + GDP (R00332, EC 2.7.4.8). Catalysed by guanylate kinase: gmk (JM642_18705).
4) GDP <=> GTP. ATP + GDP <=> ADP + GTP (R00330, EC 2.7.4.6). Catalysed by nucleoside-diphosphate kinase: ndk.

## Reaction sequence 18 (genes listed for only part of it)
1) Acetyl-CoA + Oxaloacetate <=> Citrate. Citrate + CoA <=> Acetyl-CoA + H2O + Oxaloacetate (R00351, EC 2.3.3.5). Catalysed by 2-methylcitrate synthase: prpC.
2) Citrate <=> cis-Aconitate. Citrate <=> cis-Aconitate + H2O (R01325, EC 4.2.1.3). Catalysed by aconitate hydratase 2 / 2-methylisocitrate dehydratase: acnB.
3) cis-Aconitate <=> Isocitrate. Isocitrate <=> cis-Aconitate + H2O (R01900, EC 4.2.1.3). Catalysed by aconitate hydratase 2 / 2-methylisocitrate dehydratase: acnB.
4) Isocitrate <=> Glyoxylate. Isocitrate <=> Succinate + Glyoxylate (R00479, EC 4.1.3.1). Catalysed by isocitrate/methylisocitrate lyase: aceA.
5) Acetyl-CoA + Glyoxylate <=> (S)-Malate. Reaction R00472 or R00473 then R10612.
6) (S)-Malate <=> Oxaloacetate. Reaction R00342 (mdh), as in step 8 of reaction sequence 12.

## Reaction sequence 19
1) L-Aspartate <=> Iminoaspartate. L-Aspartate + Oxygen <=> Iminoaspartate + Hydrogen peroxide (R00481, EC 1.4.3.16). Catalysed by L-aspartate oxidase: nadB (JM642_14600).
2) Iminoaspartate <=> Quinolinate. Quinolinate + 2 H2O + Orthophosphate <=> Iminoaspartate + Glycerone phosphate (R04292, EC 2.5.1.72). Catalysed by quinolinate synthase: nadA (JM642_09980).
3) Quinolinate <=> Nicotinate D-ribonucleotide. Nicotinate D-ribonucleotide + Diphosphate + CO2 <=> Quinolinate + 5-Phospho-alpha-D-ribose 1-diphosphate (R03348, EC 2.4.2.19). Catalysed by nicotinate-nucleotide pyrophosphorylase (carboxylating): nadC (JM642_18515).
4) Nicotinate D-ribonucleotide <=> Deamino-NAD+. ATP + Nicotinate D-ribonucleotide <=> Diphosphate + Deamino-NAD+ (R03005, EC 2.7.7.18). Catalysed by nicotinate-nucleotide adenylyltransferase: nadD (JM642_15370).
5) Deamino-NAD+ <=> NAD+. ATP + Deamino-NAD+ + Ammonia <=> AMP + Diphosphate + NAD+ (R00189, EC 6.3.1.5). Catalysed by NAD+ synthase: nadE (JM642_11610).

## Reaction sequence 20 (genes listed for only part of it)
1) Chorismate <=> Isochorismate. Reaction R01717.
2) Isochorismate <=> 2-Succinyl-5-enolpyruvyl-6-hydroxy-3-cyclohexene-1-carboxylate. Reaction R08165.
3) 2-Succinyl-5-enolpyruvyl-6-hydroxy-3-cyclohexene-1-carboxylate <=> (1R,6R)-6-Hydroxy-2-succinylcyclohexa-2,4-diene-1-carboxylate. 2-Succinyl-5-enolpyruvyl-6-hydroxy-3-cyclohexene-1-carboxylate <=> (1R,6R)-6-Hydroxy-2-succinylcyclohexa-2,4-diene-1-carboxylate + Pyruvate (R08166, EC 4.2.99.20). Catalysed by 2-succinyl-6-hydroxy-2,4-cyclohexadiene-1-carboxylate synthase: menH (JM642_19315).
4) (1R,6R)-6-Hydroxy-2-succinylcyclohexa-2,4-diene-1-carboxylate <=> 2-Succinylbenzoate. 2-Succinylbenzoate + H2O <=> (1R,6R)-6-Hydroxy-2-succinylcyclohexa-2,4-diene-1-carboxylate (R04031, EC 4.2.1.113). Catalysed by o-succinylbenzoate synthase: menC (JM642_19320).
5) 2-Succinylbenzoate <=> 2-Succinylbenzoyl-CoA. ATP + 2-Succinylbenzoate + CoA <=> AMP + Diphosphate + 2-Succinylbenzoyl-CoA (R04030, EC 6.2.1.26). Catalysed by o-succinylbenzoate---CoA ligase: menE (JM642_19325).
6) 2-Succinylbenzoyl-CoA <=> 1,4-Dihydroxy-2-naphthoyl-CoA. Reaction R07263.
7) 1,4-Dihydroxy-2-naphthoyl-CoA <=> 1,4-Dihydroxy-2-naphthoate. 1,4-Dihydroxy-2-naphthoyl-CoA + H2O <=> 1,4-Dihydroxy-2-naphthoate + CoA (R07262, EC 3.1.2.28). Catalysed by 1,4-dihydroxy-2-naphthoyl-CoA hydrolase: JM642_04805.
8) 1,4-Dihydroxy-2-naphthoate + all-trans-Polyprenyl diphosphate <=> Demethylmenaquinol. Reaction R10757.
9) Demethylmenaquinol <=> Menaquinol. Demethylmenaquinol + S-Adenosyl-L-methionine <=> Menaquinol + S-Adenosyl-L-homocysteine (R09736, EC 2.1.1.163). Catalysed by demethylmenaquinone methyltransferase / 2-methoxy-6-polyprenyl-1,4-benzoquinol methylase: ubiE.

## Reaction sequence 21 (genes listed for only part of it)
1) Cob(II)yrinate a,c diamide <=> Adenosyl cobyrinate a,c diamide. 2 ATP + 2 Cob(II)yrinate a,c diamide + [Reduced NADPH---hemoprotein reductase] <=> 2 Triphosphate + 2 Adenosyl cobyrinate a,c diamide + [Oxidized NADPH---hemoprotein reductase] (R12184, EC 2.5.1.17). Catalysed by cob(I)alamin adenosyltransferase: cobO (JM642_16020).
2) Adenosyl cobyrinate a,c diamide <=> Adenosyl cobyrinate hexaamide. Reaction R05225.
3) Adenosyl cobyrinate hexaamide <=> Adenosyl cobinamide. Reaction R07302.
4) Adenosyl cobinamide <=> Adenosyl cobinamide phosphate. Adenosyl cobinamide + ATP <=> Adenosyl cobinamide phosphate + ADP (R05221, EC 2.7.1.156). Catalysed by adenosylcobinamide kinase / adenosylcobinamide-phosphate guanylyltransferase: cobU (JM642_16030). Alternatively: Adenosyl cobinamide + GTP <=> Adenosyl cobinamide phosphate + GDP (R06558, EC 2.7.1.156). Catalysed by adenosylcobinamide kinase / adenosylcobinamide-phosphate guanylyltransferase: cobU.
5) Adenosyl cobinamide phosphate <=> Adenosine-GDP-cobinamide. Adenosyl cobinamide phosphate + GTP <=> Adenosine-GDP-cobinamide + Diphosphate (R05222, EC 2.7.7.62). Catalysed by adenosylcobinamide kinase / adenosylcobinamide-phosphate guanylyltransferase: cobU.
6) New starting compound: Dimethylbenzimidazole <=> N1-(5-Phospho-alpha-D-ribosyl)-5,6-dimethylbenzimidazole. Nicotinate D-ribonucleotide + Dimethylbenzimidazole <=> Nicotinate + N1-(5-Phospho-alpha-D-ribosyl)-5,6-dimethylbenzimidazole + H+ (R04148, EC 2.4.2.21). Catalysed by nicotinate-nucleotide--dimethylbenzimidazole phosphoribosyltransferase: cobT (JM642_16040).
7) N1-(5-Phospho-alpha-D-ribosyl)-5,6-dimethylbenzimidazole <=> alpha-Ribazole. Reaction R04594.
8) Adenosine-GDP-cobinamide + alpha-Ribazole <=> Cobamide coenzyme. Reaction R05223.

## Reaction sequence 22 (genes listed for only part of it)
1) UDP <=> dUDP. Reaction R02018 (nrdA, nrdB), as in step 7 of reaction sequence 6.
2) dUDP <=> dUTP. Reaction R02331 (ndk), as in step 8 of reaction sequence 6.
3) dUTP <=> dUMP. dUTP + H2O <=> dUMP + Diphosphate (R02100, EC 3.6.1.23). Catalysed by dUTP diphosphatase: dut (JM642_02200).
4) dUMP <=> dTMP. dUMP + 5,10-Methylenetetrahydrofolate <=> Dihydrofolate + dTMP (R02101, EC 2.1.1.45). Catalysed by thymidylate synthase: thyA (JM642_14625).
5) dTMP <=> dTDP. Reaction R02094.
6) dTDP <=> dTTP. ATP + dTDP <=> ADP + dTTP (R02093, EC 2.7.4.6). Catalysed by nucleoside-diphosphate kinase: ndk.

## Reaction sequence 23 (genes listed for only part of it)
1) L-Leucine <=> 4-Methyl-2-oxopentanoate. Reaction R01090.
2) 4-Methyl-2-oxopentanoate + Enzyme N6-(lipoyl)lysine => [Dihydrolipoyllysine-residue (2-methylpropanoyl)transferase] S-(3-methylbutanoyl)dihydrolipoyllysine. 4-Methyl-2-oxopentanoate + Thiamin diphosphate <=> 3-Methyl-1-hydroxybutyl-ThPP + CO2 (R07601, EC 1.2.4.4). Catalysed by 2-oxoisovalerate dehydrogenase E1 component subunit beta: JM642_09965. Then: 3-Methyl-1-hydroxybutyl-ThPP + Enzyme N6-(lipoyl)lysine <=> [Dihydrolipoyllysine-residue (2-methylpropanoyl)transferase] S-(3-methylbutanoyl)dihydrolipoyllysine + Thiamin diphosphate (R07602, EC 1.2.4.4). Catalysed by 2-oxoisovalerate dehydrogenase E1 component subunit beta: JM642_09965.
3) [Dihydrolipoyllysine-residue (2-methylpropanoyl)transferase] S-(3-methylbutanoyl)dihydrolipoyllysine <=> 3-Methylbutanoyl-CoA + Enzyme N6-(dihydrolipoyl)lysine. Reaction R04097.
4) Enzyme N6-(dihydrolipoyl)lysine <=> Enzyme N6-(lipoyl)lysine. Enzyme N6-(dihydrolipoyl)lysine + NAD+ <=> Enzyme N6-(lipoyl)lysine + NADH + H+ (R07618, EC 1.8.1.4). Catalysed by dihydrolipoyl dehydrogenase: lpdA (JM642_18485).
5) From the product of step 3: 3-Methylbutanoyl-CoA <=> 3-Methylcrotonyl-CoA. Reaction R04095.
6) 3-Methylcrotonyl-CoA <=> 3-Methylglutaconyl-CoA. Reaction R04138.
7) 3-Methylglutaconyl-CoA <=> (S)-3-Hydroxy-3-methylglutaryl-CoA. (S)-3-Hydroxy-3-methylglutaryl-CoA <=> 3-Methylglutaconyl-CoA + H2O (R02085, EC 4.2.1.18). Catalysed by methylglutaconyl-CoA hydratase: JM642_12170.
8) (S)-3-Hydroxy-3-methylglutaryl-CoA <=> Acetoacetate. Reaction R01360.

## Reaction sequence 24
1) Sulfate <=> Adenylyl sulfate. ATP + Sulfate <=> Diphosphate + Adenylyl sulfate (R00529, EC 2.7.7.4). Catalysed by sulfate adenylyltransferase subunit 1: cysN (JM642_04625); sulfate adenylyltransferase subunit 2: cysD (JM642_04620).
2) Adenylyl sulfate <=> 3'-Phosphoadenylyl sulfate. ATP + Adenylyl sulfate <=> ADP + 3'-Phosphoadenylyl sulfate (R00509, EC 2.7.1.25). Catalysed by adenylylsulfate kinase: cysC (JM642_04635).
3) 3'-Phosphoadenylyl sulfate <=> Sulfite. Thioredoxin + 3'-Phosphoadenylyl sulfate <=> Thioredoxin disulfide + Sulfite + Adenosine 3',5'-bisphosphate (R02021, EC 1.8.4.8). Catalysed by phosphoadenosine phosphosulfate reductase: JM642_04585.
4) Sulfite <=> Hydrogen sulfide. Hydrogen sulfide + 3 NADP+ + 3 H2O <=> Sulfite + 3 NADPH + 3 H+ (R00858, EC 1.8.1.2). Catalysed by sulfite reductase (NADPH) hemoprotein beta-component: cysI (JM642_04580).

## Reaction sequence 25
1) Glycine + Lipoylprotein <=> [Protein]-S8-aminomethyldihydrolipoyllysine + CO2 (R03425, EC 1.4.4.2). Catalysed by glycine cleavage system P protein (glycine dehydrogenase): gcvP (JM642_17080).
2) [Protein]-S8-aminomethyldihydrolipoyllysine + Tetrahydrofolate <=> Dihydrolipoylprotein + 5,10-Methylenetetrahydrofolate + Ammonia (R04125, EC 2.1.2.10). Catalysed by glycine cleavage system T protein (aminomethyltransferase): gcvT (JM642_17090).
3) Dihydrolipoylprotein <=> Lipoylprotein. Dihydrolipoylprotein + NAD+ <=> Lipoylprotein + NADH + H+ (R03815, EC 1.8.1.4). Catalysed by dihydrolipoyl dehydrogenase: lpdA.
4) From the substrate of step 2: Glycine + Tetrahydrofolate <=> Ammonia + 5,10-Methylenetetrahydrofolate. Glycine + Tetrahydrofolate + NAD+ <=> 5,10-Methylenetetrahydrofolate + Ammonia + CO2 + NADH + H+ (R01221, EC 1.4.1.27). Catalysed by glycine cleavage system P protein (glycine dehydrogenase): gcvP; dihydrolipoyl dehydrogenase: lpdA; glycine cleavage system T protein (aminomethyltransferase): gcvT; glycine cleavage system H protein: gcvH (JM642_17085).

## Reaction sequence 26
1) 3-Methyl-2-oxobutanoic acid + Acetyl-CoA <=> alpha-Isopropylmalate. alpha-Isopropylmalate + CoA <=> Acetyl-CoA + 3-Methyl-2-oxobutanoic acid + H2O (R01213, EC 2.3.3.13). Catalysed by 2-isopropylmalate synthase: leuA (JM642_02255).
2) alpha-Isopropylmalate => (2R,3S)-3-Isopropylmalate. alpha-Isopropylmalate <=> 2-Isopropylmaleate + H2O (R03968, EC 4.2.1.33). Catalysed by 3-isopropylmalate/(R)-2-methylmalate dehydratase large subunit: leuC (JM642_02265); 3-isopropylmalate/(R)-2-methylmalate dehydratase small subunit: leuD (JM642_02270). Then: (2R,3S)-3-Isopropylmalate <=> 2-Isopropylmaleate + H2O (R04001, EC 4.2.1.33). Catalysed by 3-isopropylmalate/(R)-2-methylmalate dehydratase large subunit: leuC; 3-isopropylmalate/(R)-2-methylmalate dehydratase small subunit: leuD.
3) (2R,3S)-3-Isopropylmalate <=> 4-Methyl-2-oxopentanoate. (2R,3S)-3-Isopropylmalate + NAD+ <=> (2S)-2-Isopropyl-3-oxosuccinate + NADH + H+ (R04426, EC 1.1.1.85). Catalysed by 3-isopropylmalate dehydrogenase: leuB (JM642_02260). Then: 4-Methyl-2-oxopentanoate + CO2 <=> (2S)-2-Isopropyl-3-oxosuccinate (R01652). Non-enzymatic.

## Reaction sequence 27
1) D-Glucose 1-phosphate <=> dTDP-glucose. dTTP + D-Glucose 1-phosphate <=> Diphosphate + dTDP-glucose (R02328, EC 2.7.7.24). Catalysed by glucose-1-phosphate thymidylyltransferase: rfbA (JM642_06810), rfbA (JM642_06895).
2) dTDP-glucose <=> dTDP-4-oxo-6-deoxy-D-glucose. dTDP-glucose <=> dTDP-4-oxo-6-deoxy-D-glucose + H2O (R06513, EC 4.2.1.46). Catalysed by dTDP-glucose 4,6-dehydratase: rfbB (JM642_06805).
3) dTDP-4-oxo-6-deoxy-D-glucose <=> dTDP-4-dehydro-beta-L-rhamnose (R06514, EC 5.1.3.13). Catalysed by dTDP-4-dehydrorhamnose 3,5-epimerase: rfbC (JM642_06820), rfbC (JM642_06900).
4) dTDP-4-dehydro-beta-L-rhamnose <=> dTDP-L-rhamnose. dTDP-L-rhamnose + NADP+ <=> dTDP-4-dehydro-beta-L-rhamnose + NADPH + H+ (R02777, EC 1.1.1.133). Catalysed by dTDP-4-dehydrorhamnose reductase: rfbD (JM642_06815), rfbD (JM642_13275).

## Reaction sequence 28
1) Octanoyl-[acp] <=> [Lipoyl-carrier protein E2]-N6-octanoyl-L-lysine. Octanoyl-[acp] + Lipoyl-carrier protein E2 <=> [Lipoyl-carrier protein E2]-N6-octanoyl-L-lysine + Acyl-carrier protein (R12427, EC 2.3.1.181). Catalysed by lipoyl(octanoyl) transferase: lipB (JM642_15415).
2) [Lipoyl-carrier protein E2]-N6-octanoyl-L-lysine <=> Enzyme N6-(dihydrolipoyl)lysine. [Lipoyl-carrier protein E2]-N6-octanoyl-L-lysine + [Fe-S] cluster scaffold protein carrying a [4Fe-4S]2+ cluster + 2 S-Adenosyl-L-methionine + 2 Reduced [2Fe-2S] ferredoxin + 8 H+ <=> Enzyme N6-(dihydrolipoyl)lysine + [Fe-S] cluster scaffold protein + 2 Hydrogen sulfide + 4 Fe2+ + 2 L-Methionine + 2 5'-Deoxyadenosine + 2 Oxidized [2Fe-2S] ferredoxin (R12423, EC 2.8.1.8). Catalysed by lipoyl synthase: lipA (JM642_15420).
3) From the substrate of step 1: Octanoyl-[acp] <=> [Glycine cleavage system H]-N6-octanoyl-L-lysine. Octanoyl-[acp] + Glycine cleavage system H <=> [Glycine cleavage system H]-N6-octanoyl-L-lysine + Acyl-carrier protein (R12428, EC 2.3.1.181). Catalysed by lipoyl(octanoyl) transferase: lipB.
4) [Glycine cleavage system H]-N6-octanoyl-L-lysine <=> Dihydrolipoylprotein. [Glycine cleavage system H]-N6-octanoyl-L-lysine + [Fe-S] cluster scaffold protein carrying a [4Fe-4S]2+ cluster + 2 S-Adenosyl-L-methionine + 2 Reduced [2Fe-2S] ferredoxin + 8 H+ <=> Dihydrolipoylprotein + [Fe-S] cluster scaffold protein + 2 Hydrogen sulfide + 4 Fe2+ + 2 L-Methionine + 2 5'-Deoxyadenosine + 2 Oxidized [2Fe-2S] ferredoxin (R12424, EC 2.8.1.8). Catalysed by lipoyl synthase: lipA.

## Reaction sequence 29
1) 3-Phospho-D-glycerate <=> 3-Phosphonooxypyruvate. 3-Phospho-D-glycerate + NAD+ <=> 3-Phosphonooxypyruvate + NADH + H+ (R01513, EC 1.1.1.95). Catalysed by D-3-phosphoglycerate dehydrogenase / 2-oxoglutarate reductase: serA (JM642_16760).
2) 3-Phosphonooxypyruvate <=> O-Phospho-L-serine. O-Phospho-L-serine + 2-Oxoglutarate <=> 3-Phosphonooxypyruvate + L-Glutamate (R04173, EC 2.6.1.52). Catalysed by phosphoserine aminotransferase: serC.
3) O-Phospho-L-serine <=> L-Serine. O-Phospho-L-serine + H2O <=> L-Serine + Orthophosphate (R00582, EC 3.1.3.3). Catalysed by phosphoserine phosphatase: serB (JM642_15090).

## Reaction sequence 30
1) Chorismate <=> Prephenate (R01715, EC 5.4.99.5). Catalysed by chorismate mutase / prephenate dehydratase: JM642_14470; chorismate mutase / prephenate dehydrogenase: tyrA (JM642_14495).
2) Prephenate <=> Phenylpyruvate. Prephenate <=> Phenylpyruvate + H2O + CO2 (R01373, EC 4.2.1.51). Catalysed by chorismate mutase / prephenate dehydratase: JM642_14470.
3) Phenylpyruvate <=> L-Phenylalanine. L-Phenylalanine + 2-Oxoglutarate <=> Phenylpyruvate + L-Glutamate (R00694, EC 2.6.1.57). Catalysed by aromatic-amino-acid transaminase: JM642_10015.

## Reaction sequence 31
1) Chorismate <=> Prephenate. Reaction R01715 (JM642_14470, tyrA), as in step 1 of reaction sequence 30.
2) Prephenate <=> 3-(4-Hydroxyphenyl)pyruvate. Prephenate + NAD+ <=> 3-(4-Hydroxyphenyl)pyruvate + CO2 + NADH + H+ (R01728, EC 1.3.1.12). Catalysed by chorismate mutase / prephenate dehydrogenase: tyrA.
3) 3-(4-Hydroxyphenyl)pyruvate <=> L-Tyrosine. L-Tyrosine + 2-Oxoglutarate <=> 3-(4-Hydroxyphenyl)pyruvate + L-Glutamate (R00734, EC 2.6.1.57). Catalysed by aromatic-amino-acid transaminase: JM642_10015.

## Reaction sequence 32 (genes listed for only part of it)
1) IMP <=> N6-(1,2-Dicarboxyethyl)-AMP. Reaction R01135.
2) N6-(1,2-Dicarboxyethyl)-AMP <=> AMP. N6-(1,2-Dicarboxyethyl)-AMP <=> Fumarate + AMP (R01083, EC 4.3.2.2). Catalysed by adenylosuccinate lyase: purB.
3) AMP <=> ADP. ATP + AMP <=> 2 ADP (R00127, EC 2.7.4.3). Catalysed by adenylate kinase: adk (JM642_11625).
4) ADP <=> ATP. ATP + NDP <=> ADP + Nucleoside triphosphate (R00331, EC 2.7.4.6). Catalysed by nucleoside-diphosphate kinase: ndk.

## Reaction sequence 33 (genes listed for only part of it)
1) D-Ribulose 5-phosphate <=> D-Arabinose 5-phosphate. Reaction R01530.
2) D-Arabinose 5-phosphate <=> 3-Deoxy-D-manno-octulosonate 8-phosphate. 3-Deoxy-D-manno-octulosonate 8-phosphate + Orthophosphate <=> Phosphoenolpyruvate + D-Arabinose 5-phosphate + H2O (R03254, EC 2.5.1.55). Catalysed by 2-dehydro-3-deoxyphosphooctonate aldolase (KDO 8-P synthase): kdsA (JM642_04160).
3) 3-Deoxy-D-manno-octulosonate 8-phosphate <=> 3-Deoxy-D-manno-octulosonate. 3-Deoxy-D-manno-octulosonate 8-phosphate + H2O <=> 3-Deoxy-D-manno-octulosonate + Orthophosphate (R03350, EC 3.1.3.45). Catalysed by 3-deoxy-D-manno-octulosonate 8-phosphate phosphatase (KDO 8-P phosphatase): kdsC (JM642_03675).
4) 3-Deoxy-D-manno-octulosonate <=> CMP-3-deoxy-D-manno-octulosonate. CTP + 3-Deoxy-D-manno-octulosonate <=> Diphosphate + CMP-3-deoxy-D-manno-octulosonate (R03351, EC 2.7.7.38). Catalysed by 3-deoxy-manno-octulosonate cytidylyltransferase (CMP-KDO synthetase): kdsB (JM642_10730).

## Reaction sequence 34 (genes listed for only part of it)
1) Pimeloyl-[acyl-carrier protein] <=> 8-Amino-7-oxononanoate. Reaction R10124.
2) New starting compound: Pimeloyl-CoA <=> 8-Amino-7-oxononanoate. Reaction R03210.
3) 8-Amino-7-oxononanoate <=> 7,8-Diaminononanoate. S-Adenosyl-L-methionine + 8-Amino-7-oxononanoate <=> S-Adenosyl-4-methylthio-2-oxobutanoate + 7,8-Diaminononanoate (R03231, EC 2.6.1.62). Catalysed by adenosylmethionine---8-amino-7-oxononanoate aminotransferase: bioA (JM642_08535).
4) 7,8-Diaminononanoate <=> Dethiobiotin. ATP + 7,8-Diaminononanoate + CO2 <=> ADP + Orthophosphate + Dethiobiotin (R03182, EC 6.3.3.3). Catalysed by dethiobiotin synthetase: bioD (JM642_08555).
5) Dethiobiotin <=> Biotin. Dethiobiotin + Sulfur donor + 2 S-Adenosyl-L-methionine + 2 e- + 2 H+ <=> Biotin + 2 L-Methionine + 2 5'-Deoxyadenosine (R01078, EC 2.8.1.6). Catalysed by biotin synthase: hydE (JM642_03820), bioB (JM642_08540).

## Reaction sequence 35 (genes listed for only part of it)
1) D-Glucose 1-phosphate <=> UDP-glucose. UTP + D-Glucose 1-phosphate <=> Diphosphate + UDP-glucose (R00289, EC 2.7.7.9). Catalysed by UTP--glucose-1-phosphate uridylyltransferase: galU (JM642_13225).
2) UDP-glucose <=> Amylose. Reaction R00292.
3) From the substrate of step 1: D-Glucose 1-phosphate <=> ADP-glucose. ATP + D-Glucose 1-phosphate <=> Diphosphate + ADP-glucose (R00948, EC 2.7.7.27). Catalysed by glucose-1-phosphate adenylyltransferase: glgC (JM642_13915).
4) ADP-glucose <=> Amylose. Reaction R02421.
5) Amylose <=> Starch (R02110, EC 2.4.1.18). Catalysed by 1,4-alpha-glucan branching enzyme: glgB (JM642_13930).

## Reaction sequence 36
1) L-Serine <=> O-Acetyl-L-serine. L-Serine + Acetyl-CoA <=> O-Acetyl-L-serine + CoA (R00586, EC 2.3.1.30). Catalysed by serine O-acetyltransferase: cysE (JM642_09425).
2) O-Acetyl-L-serine + Hydrogen sulfide <=> L-Cysteine. O-Acetyl-L-serine + Hydrogen sulfide <=> L-Cysteine + Acetate (R00897, EC 2.5.1.47). Catalysed by cysteine synthase: cysK (JM642_07760).

## Reaction sequence 37
1) L-Glutamate <=> gamma-L-Glutamyl-L-cysteine. ATP + L-Glutamate + L-Cysteine <=> ADP + Orthophosphate + gamma-L-Glutamyl-L-cysteine (R00894, EC 6.3.2.2). Catalysed by glutamate---cysteine ligase: JM642_05195.
2) gamma-L-Glutamyl-L-cysteine <=> Glutathione. ATP + gamma-L-Glutamyl-L-cysteine + Glycine <=> ADP + Orthophosphate + Glutathione (R00497, EC 6.3.2.3). Catalysed by glutathione synthase: gshB (JM642_16880).

## Reaction sequence 38 (genes listed for only part of it)
1) Phosphatidate <=> CDP-diacylglycerol. Reaction R01799.
2) CDP-diacylglycerol <=> Phosphatidylserine. CDP-diacylglycerol + L-Serine <=> CMP + Phosphatidylserine (R01800, EC 2.7.8.8). Catalysed by CDP-diacylglycerol---serine O-phosphatidyltransferase: pssA (JM642_10350); CDP-diacylglycerol---serine O-phosphatidyltransferase: pssA (JM642_05135).
3) Phosphatidylserine <=> Phosphatidylethanolamine. Phosphatidylserine <=> Phosphatidylethanolamine + CO2 (R02055, EC 4.1.1.65). Catalysed by phosphatidylserine decarboxylase: psd (JM642_17715).

## Reaction sequence 39
1) L-Proline <=> (S)-1-Pyrroline-5-carboxylate. L-Proline + Quinone <=> (S)-1-Pyrroline-5-carboxylate + Hydroquinone (R01253, EC 1.5.5.2). Catalysed by RHH-type transcriptional regulator, proline utilization regulon repressor / proline dehydrogenase / delta 1-pyrroline-5-carboxylate dehydrogenase: putA (JM642_04410).
2) (S)-1-Pyrroline-5-carboxylate <=> L-Glutamate 5-semialdehyde. L-Glutamate 5-semialdehyde <=> (S)-1-Pyrroline-5-carboxylate + H2O (R03314). Non-enzymatic.
3) L-Glutamate 5-semialdehyde <=> L-Glutamate. L-Glutamate 5-semialdehyde + NADP+ + H2O <=> L-Glutamate + NADPH + H+ (R13148, EC 1.2.1.88). Catalysed by RHH-type transcriptional regulator, proline utilization regulon repressor / proline dehydrogenase / delta 1-pyrroline-5-carboxylate dehydrogenase: putA.

## Reaction sequence 40 (genes listed for only part of it)
1) GTP <=> Formamidopyrimidine nucleoside triphosphate. GTP + H2O <=> Formamidopyrimidine nucleoside triphosphate (R00428, EC 3.5.4.16). Catalysed by GTP cyclohydrolase IA: folE (JM642_02185).
2) Formamidopyrimidine nucleoside triphosphate <=> 2,5-Diaminopyrimidine nucleoside triphosphate. Formamidopyrimidine nucleoside triphosphate + H2O <=> 2,5-Diaminopyrimidine nucleoside triphosphate + Formate (R05046, EC 3.5.4.16). Catalysed by GTP cyclohydrolase IA: folE.
3) 2,5-Diaminopyrimidine nucleoside triphosphate <=> 2,5-Diamino-6-(5'-triphosphoryl-3',4'-trihydroxy-2'-oxopentyl)-amino-4-oxopyrimidine (R05048, EC 3.5.4.16). Catalysed by GTP cyclohydrolase IA: folE.
4) 2,5-Diamino-6-(5'-triphosphoryl-3',4'-trihydroxy-2'-oxopentyl)-amino-4-oxopyrimidine <=> 7,8-Dihydroneopterin 3'-triphosphate. 7,8-Dihydroneopterin 3'-triphosphate + H2O <=> 2,5-Diamino-6-(5'-triphosphoryl-3',4'-trihydroxy-2'-oxopentyl)-amino-4-oxopyrimidine (R04639, EC 3.5.4.16). Catalysed by GTP cyclohydrolase IA: folE.
5) 7,8-Dihydroneopterin 3'-triphosphate <=> Dihydroneopterin phosphate. Reaction R04638.
6) Dihydroneopterin phosphate <=> 7,8-Dihydroneopterin. Reaction R04621.
7) 7,8-Dihydroneopterin <=> 6-(Hydroxymethyl)-7,8-dihydropterin. 7,8-Dihydroneopterin <=> Glycolaldehyde + 6-(Hydroxymethyl)-7,8-dihydropterin (R03504, EC 4.1.2.25). Catalysed by 7,8-dihydroneopterin aldolase/epimerase/oxygenase: folB (JM642_14815).
8) 6-(Hydroxymethyl)-7,8-dihydropterin <=> 6-Hydroxymethyl-7,8-dihydropterin diphosphate. ATP + 6-(Hydroxymethyl)-7,8-dihydropterin <=> AMP + 6-Hydroxymethyl-7,8-dihydropterin diphosphate (R03503, EC 2.7.6.3). Catalysed by 2-amino-4-hydroxy-6-hydroxymethyldihydropteridine diphosphokinase: folK (JM642_14810), folK (JM642_16715).

This pathway is Metabolic pathways - Shewanella sp. LZH-2.
KEGG pathway shel01100
